One subsystem of Caulo (uditakankananonononono/mega27-02-virtual-cell), a genome-scale metabolic model of an organism or community that the file does not name: 3 reactions and 2 genes.
The model file names no subsystems; reactions are grouped by the subsystem or pathway that their identifiers have in BiGG, VMH, KEGG or MetaCyc, so a group may be only a fragment of its pathway.

1. N-acetyl-D-mannosamine kinase
   N-Acetyl-D-mannosamine + ATP → N-Acetyl-D-mannosamine 6-phosphate + ADP + H+  (cytosol)
   Genes: CCNA_00239

2. Catechol oxygen 2 3-oxidoreductasedecyclizing
   Catechol + O2 → 2-Hydroxymuconate semialdehyde  (cytosol)

3. Aldose 1-epimerase, EC 5.1.3.3
   Alpha D-glucose ⇌ D-Glucose  (cytosol)
   Genes: CCNA_01485

Genes: CCNA_00239, CCNA_01485

Subsystem: Carbohydrate Metabolism